Pathway: Metabolic pathways - Auricularia subglabra (part 7 of 9)
KEGG pathway adl01100
Organism: Auricularia subglabra (Eukaryotes > Fungi > Basidiomycetes > Agaricomycetes)
Genes are placed on KEGG's reference pathway by orthology. The organism may not use every step.

[Further reactions]
* dUDP <=> dUMP. ATP + dUMP <=> ADP + dUDP (R02098, EC 2.7.4.9). Catalysed by dTMP kinase: AURDEDRAFT_113081.
* dUMP <=> dCMP. dCMP + H2O <=> dUMP + Ammonia (R01663, EC 3.5.4.12). Catalysed by dCMP deaminase: AURDEDRAFT_79039.
* D-Proline <=> 1-Pyrroline-2-carboxylate. D-Proline + Oxygen <=> 1-Pyrroline-2-carboxylate + Hydrogen peroxide (R02894, EC 1.4.3.3). Catalysed by D-amino-acid oxidase: AURDEDRAFT_115921, AURDEDRAFT_161209, AURDEDRAFT_184116, AURDEDRAFT_75112.
* Cadaverine <=> 5-Aminopentanal. Cadaverine + H2O + Oxygen <=> 5-Aminopentanal + Ammonia + Hydrogen peroxide (R06740, EC 1.4.3.21). Catalysed by primary-amine oxidase: AURDEDRAFT_115401, AURDEDRAFT_72211.
* (S)-2,3,4,5-Tetrahydropyridine-2-carboxylate <=> L-Pipecolate. L-Pipecolate + Oxygen <=> (S)-2,3,4,5-Tetrahydropyridine-2-carboxylate + Hydrogen peroxide (R02204, EC 1.5.3.7). Catalysed by sarcosine oxidase / L-pipecolate oxidase: AURDEDRAFT_116268.
* D-Serine <=> Pyruvate. D-Serine <=> Pyruvate + Ammonia (R00221, EC 4.3.1.18). Catalysed by D-serine ammonia-lyase: AURDEDRAFT_116588.
* L-Serine <=> Dehydroalanine. L-Serine <=> Dehydroalanine + H2O (R00590, EC 4.3.1.17). Catalysed by L-serine/L-threonine ammonia-lyase: AURDEDRAFT_184100, AURDEDRAFT_91309.
* L-Serine <=> 5,10-Methylenetetrahydromethanopterin. L-Serine + 5,6,7,8-Tetrahydromethanopterin <=> 5,10-Methylenetetrahydromethanopterin + Glycine + H2O (R09099, EC 2.1.2.1). Catalysed by glycine hydroxymethyltransferase: AURDEDRAFT_107338.
* UDP-N-acetyl-alpha-D-glucosamine <=> Chitin. UDP-N-acetyl-alpha-D-glucosamine + Chitin <=> UDP + Chitin (R02335, EC 2.4.1.16). Catalysed by chitin synthase: AURDEDRAFT_105208, AURDEDRAFT_110119, AURDEDRAFT_111303, AURDEDRAFT_112999, AURDEDRAFT_117013, AURDEDRAFT_142792, AURDEDRAFT_72585, AURDEDRAFT_99027.
* Chitin <=> N-Acetyl-D-glucosamine. Chitin + H2O <=> N-Acetyl-D-glucosamine + Chitin (R01206, EC 3.2.1.14). Catalysed by chitinase: AURDEDRAFT_110552, AURDEDRAFT_111232, AURDEDRAFT_112443, AURDEDRAFT_113536, AURDEDRAFT_115157, AURDEDRAFT_125716, AURDEDRAFT_135266, AURDEDRAFT_158445, AURDEDRAFT_184865, AURDEDRAFT_186525, AURDEDRAFT_49738, AURDEDRAFT_52157, AURDEDRAFT_53071, AURDEDRAFT_56704, AURDEDRAFT_57259, AURDEDRAFT_60183, AURDEDRAFT_66532, AURDEDRAFT_68844, AURDEDRAFT_85275, AURDEDRAFT_88080, AURDEDRAFT_90050.
* Chitin <=> Chitosan. Chitin + n H2O <=> Chitosan + n Acetate (R02333, EC 3.5.1.41). Catalysed by chitin deacetylase: AURDEDRAFT_116616, AURDEDRAFT_78917.
* Chitosan <=> D-Glucosaminide. Chitosan + H2O <=> D-Glucosaminide + Chitosan (R02833, EC 3.2.1.132). Catalysed by chitosanase: AURDEDRAFT_130380, AURDEDRAFT_186562, AURDEDRAFT_74830.
* Chitin <=> Chitobiose. Chitin + H2O <=> Chitobiose + Chitin (R02334, EC 3.2.1.14). Catalysed by chitinase: AURDEDRAFT_110552, AURDEDRAFT_111232, AURDEDRAFT_112443, AURDEDRAFT_113536, AURDEDRAFT_115157, AURDEDRAFT_125716, AURDEDRAFT_135266, AURDEDRAFT_158445, AURDEDRAFT_184865, AURDEDRAFT_186525, AURDEDRAFT_49738, AURDEDRAFT_52157, AURDEDRAFT_53071, AURDEDRAFT_56704, AURDEDRAFT_57259, AURDEDRAFT_60183, AURDEDRAFT_66532, AURDEDRAFT_68844, AURDEDRAFT_85275, AURDEDRAFT_88080, AURDEDRAFT_90050.
* Chitobiose <=> N-Acetyl-D-glucosamine. Chitobiose + H2O <=> 2 N-Acetyl-D-glucosamine (R00022, EC 3.2.1.52). Catalysed by hexosaminidase: AURDEDRAFT_112216, AURDEDRAFT_136453, AURDEDRAFT_86789, AURDEDRAFT_99775.
* Heme <=> Cytochrome c. Cytochrome c <=> Apocytochrome c + Heme (R02480, EC 4.4.1.17). Catalysed by cytochrome c heme-lyase: AURDEDRAFT_23157.
* Heme <=> Heme O. Heme + H2O + trans,trans-Farnesyl diphosphate <=> Heme O + Diphosphate (R07411, EC 2.5.1.141). Catalysed by heme o synthase: AURDEDRAFT_112738.
* Heme O <=> Heme A. Heme O + H2O + 2 Acceptor <=> Heme A + 2 Reduced acceptor (R07412, EC 1.17.99.9). Catalysed by heme a synthase: AURDEDRAFT_110614.
* Hydroxyproline <=> L-1-Pyrroline-3-hydroxy-5-carboxylate. Hydroxyproline + NAD+ <=> L-1-Pyrroline-3-hydroxy-5-carboxylate + NADH + H+ (R03291, EC 1.5.1.2). Catalysed by pyrroline-5-carboxylate reductase: AURDEDRAFT_142072.
* Hydroxyproline <=> L-1-Pyrroline-3-hydroxy-5-carboxylate. Hydroxyproline + NADP+ <=> L-1-Pyrroline-3-hydroxy-5-carboxylate + NADPH + H+ (R03293, EC 1.5.1.2). Catalysed by pyrroline-5-carboxylate reductase: AURDEDRAFT_142072.
* alpha-D-Ribose 1-phosphate <=> D-Ribose 5-phosphate (R01057, EC 5.4.2.2). Catalysed by phosphoglucomutase: AURDEDRAFT_105903.
* UMP <=> Uridine. UMP + H2O <=> Uridine + Orthophosphate (R00963, EC 3.1.3.5). Catalysed by 5'-nucleotidase: AURDEDRAFT_110945; 5'/3'-nucleotidase: AURDEDRAFT_144510, AURDEDRAFT_146397, AURDEDRAFT_163882, AURDEDRAFT_173752.
* UMP <=> Uracil. UMP + Diphosphate <=> Uracil + 5-Phospho-alpha-D-ribose 1-diphosphate (R00966, EC 2.4.2.9). Catalysed by uracil phosphoribosyltransferase: AURDEDRAFT_92917.
* UMP <=> Uridine. UTP + Uridine <=> UDP + UMP (R00967). Catalysed by uridine kinase: AURDEDRAFT_161247.
* UMP <=> Uridine. GTP + Uridine <=> GDP + UMP (R00968, EC 2.7.1.48). Catalysed by uridine kinase: AURDEDRAFT_161247.
* UMP <=> Uridine. ITP + Uridine <=> IDP + UMP (R00970). Catalysed by uridine kinase: AURDEDRAFT_161247.
* UMP <=> Uridine. dGTP + Uridine <=> dGDP + UMP (R01880). Catalysed by uridine kinase: AURDEDRAFT_161247.
* UMP <=> Uridine. dTTP + Uridine <=> dTDP + UMP (R02097). Catalysed by uridine kinase: AURDEDRAFT_161247.
* UMP <=> Uridine. dCTP + Uridine <=> dCDP + UMP (R02327). Catalysed by uridine kinase: AURDEDRAFT_161247.
* UMP <=> Uridine. dUTP + Uridine <=> dUDP + UMP (R02332). Catalysed by uridine kinase: AURDEDRAFT_161247.
* Riboflavin <=> FMN. FMN + H2O <=> Riboflavin + Orthophosphate (R00548, EC 3.1.3.2). Catalysed by acid phosphatase: AURDEDRAFT_110289, AURDEDRAFT_114166, AURDEDRAFT_153204; low molecular weight phosphotyrosine protein phosphatase: AURDEDRAFT_109747.
* Thiamin diphosphate <=> Thiamin triphosphate. Thiamin diphosphate + ADP <=> Thiamin triphosphate + AMP (R11319, EC 2.7.4.3). Catalysed by adenylate kinase: AURDEDRAFT_113832.
* 1-Phosphatidyl-D-myo-inositol <=> Inositol 1-phosphate. 1-Phosphatidyl-D-myo-inositol + H2O <=> Inositol 1-phosphate + 1,2-Diacyl-sn-glycerol (R03332, EC 3.1.4.11, 4.6.1.13). Catalysed by 1-phosphatidylinositol phosphodiesterase: AURDEDRAFT_112159, AURDEDRAFT_113803; phosphatidylinositol phospholipase C, delta: AURDEDRAFT_169456, AURDEDRAFT_183452.
* Inositol 1-phosphate <=> myo-Inositol. Inositol 1-phosphate + H2O <=> myo-Inositol + Orthophosphate (R01185, EC 3.1.3.25). Catalysed by myo-inositol-1(or 4)-monophosphatase: AURDEDRAFT_110055.
* 1-Phosphatidyl-D-myo-inositol <=> 1-Phosphatidyl-1D-myo-inositol 3-phosphate. ATP + 1-Phosphatidyl-D-myo-inositol <=> ADP + 1-Phosphatidyl-1D-myo-inositol 3-phosphate (R03362, EC 2.7.1.137). Catalysed by phosphatidylinositol 3-kinase: AURDEDRAFT_112491.
* 1-Phosphatidyl-D-myo-inositol <=> 1-Phosphatidyl-1D-myo-inositol 3-phosphate. 1-Phosphatidyl-1D-myo-inositol 3-phosphate + H2O <=> 1-Phosphatidyl-D-myo-inositol + Orthophosphate (R03363, EC 3.1.3.67). Catalysed by phosphatidylinositol-3,4,5-trisphosphate 3-phosphatase and dual-specificity protein phosphatase PTEN: AURDEDRAFT_156604.
* 1-Phosphatidyl-D-myo-inositol <=> 1-Phosphatidyl-1D-myo-inositol 4-phosphate. 1-Phosphatidyl-1D-myo-inositol 4-phosphate + H2O <=> 1-Phosphatidyl-D-myo-inositol + Orthophosphate (R11680, EC 3.1.3.-). Catalysed by phosphatidylinositol 4-phosphatase: AURDEDRAFT_155775; phosphatidylinositol 4-phosphatase: AURDEDRAFT_145215.
* 1-Phosphatidyl-1D-myo-inositol 4-phosphate <=> 1-Phosphatidyl-D-myo-inositol 4,5-bisphosphate. 1-Phosphatidyl-D-myo-inositol 4,5-bisphosphate + H2O <=> 1-Phosphatidyl-1D-myo-inositol 4-phosphate + Orthophosphate (R04404, EC 3.1.3.36). Catalysed by inositol polyphosphate 5-phosphatase INPP5B/F: AURDEDRAFT_183959; synaptojanin: AURDEDRAFT_180015.
* (GlcN)1 (Ino(acyl)-P)1 (Man)4 (EtN)1 (P)1 <=> (GlcN)1 (Ino(acyl)-P)1 (Man)4 (EtN)2 (P)2. Phosphatidylethanolamine + G00140 <=> 1,2-Diacyl-sn-glycerol + G00141 (R05923, EC 2.7.-.-). Catalysed by GPI ethanolamine phosphate transferase 2/3 subunit F: AURDEDRAFT_181396; GPI ethanolamine phosphate transferase 3 subunit O: AURDEDRAFT_170654, AURDEDRAFT_187064.
* (GlcN)1 (Ino(acyl)-P)1 (Man)4 (EtN)2 (P)2 <=> (GlcN)1 (Ino(acyl)-P)1 (Man)4 (EtN)3 (P)3. Phosphatidylethanolamine + G00141 <=> 1,2-Diacyl-sn-glycerol + G00151 (R05924, EC 2.7.-.-). Catalysed by GPI ethanolamine phosphate transferase 2/3 subunit F: AURDEDRAFT_181396.
* Menaquinone <=> Menaquinol. Menaquinone + H+ + NADH <=> Menaquinol + NAD+ (R02964, EC 1.6.5.2). Catalysed by NAD(P)H dehydrogenase (quinone): AURDEDRAFT_103251, AURDEDRAFT_110198, AURDEDRAFT_133142, AURDEDRAFT_155437.
* 4-Hydroxybenzoate <=> Benzoate. Benzoate + [Reduced NADPH---hemoprotein reductase] + Oxygen <=> 4-Hydroxybenzoate + [Oxidized NADPH---hemoprotein reductase] + H2O (R01295, EC 1.14.14.92). Catalysed by benzoate 4-monooxygenase: AURDEDRAFT_56813, AURDEDRAFT_70450.
* 2-Polyprenyl-6-methoxyphenol <=> 2-Polyprenyl-6-methoxy-1,4-benzoquinone. 2-Polyprenyl-6-methoxyphenol + Oxygen <=> 2-Polyprenyl-6-methoxy-1,4-benzoquinone + H2O (R08773, EC 1.14.13.-). Catalysed by 4-hydroxy-3-polyprenylbenzoate 5-hydroxylase / 2-methoxy-6-polyprenylphenol 4-hydroxylase: AURDEDRAFT_88534.
* 2-Polyprenyl-6-methoxy-1,4-benzoquinone <=> 2-Polyprenyl-3-methyl-6-methoxy-1,4-benzoquinone. 2-Polyprenyl-6-methoxy-1,4-benzoquinone + S-Adenosyl-L-methionine <=> 2-Polyprenyl-3-methyl-6-methoxy-1,4-benzoquinone + S-Adenosyl-L-homocysteine (R08774). Catalysed by 2-methoxy-6-polyprenyl-1,4-benzoquinol methylase: AURDEDRAFT_116007.
* L-Homocysteine <=> L-Methionine. S-Methyl-L-methionine + L-Homocysteine <=> 2 L-Methionine (R11063, EC 2.1.1.10). Catalysed by homocysteine S-methyltransferase: AURDEDRAFT_67736.
* Sucrose <=> D-Glucose + D-Fructose. Sucrose + H2O <=> D-Fructose + D-Glucose (R00801, EC 3.2.1.20, 3.2.1.26). Catalysed by alpha-glucosidase: AURDEDRAFT_109817, AURDEDRAFT_134714, AURDEDRAFT_135087, AURDEDRAFT_166092, AURDEDRAFT_187910, AURDEDRAFT_61187, AURDEDRAFT_61870; beta-fructofuranosidase: AURDEDRAFT_50894, AURDEDRAFT_63786.
* alpha,alpha-Trehalose <=> D-Glucose. alpha,alpha-Trehalose + H2O <=> 2 D-Glucose (R00010, EC 3.2.1.28). Catalysed by alpha,alpha-trehalase: AURDEDRAFT_110088, AURDEDRAFT_154366, AURDEDRAFT_183016.
* UDP-glucose <=> alpha,alpha'-Trehalose 6-phosphate. UDP-glucose + alpha-D-Glucose 6-phosphate <=> UDP + alpha,alpha'-Trehalose 6-phosphate (R02737, EC 2.4.1.15). Catalysed by trehalose 6-phosphate synthase: AURDEDRAFT_50399; trehalose 6-phosphate synthase/phosphatase: AURDEDRAFT_111791.
* alpha,alpha'-Trehalose 6-phosphate <=> alpha,alpha-Trehalose. alpha,alpha'-Trehalose 6-phosphate + H2O <=> alpha,alpha-Trehalose + Orthophosphate (R02778, EC 3.1.3.12). Catalysed by trehalose 6-phosphate synthase/phosphatase: AURDEDRAFT_111791.
* Cellulose <=> Cellobiose. Cellulose + H2O <=> Cellulose + Cellobiose (R02886, EC 3.2.1.91). Catalysed by cellulose 1,4-beta-cellobiosidase: AURDEDRAFT_155920, AURDEDRAFT_199577, AURDEDRAFT_199579, AURDEDRAFT_199638, AURDEDRAFT_54488, AURDEDRAFT_86603; cellulose 1,4-beta-cellobiosidase: AURDEDRAFT_148975, AURDEDRAFT_170373.
* Cellobiose <=> D-Glucose. Cellobiose + H2O <=> 2 D-Glucose (R00306, EC 3.2.1.21). Catalysed by beta-glucosidase: AURDEDRAFT_108833, AURDEDRAFT_116002, AURDEDRAFT_140808, AURDEDRAFT_199589, AURDEDRAFT_62469, AURDEDRAFT_92145.
* Cellulose <=> Cellodextrin. Cellulose + H2O <=> Cellulose + Cellodextrin (R11307, EC 3.2.1.4). Catalysed by endoglucanase: AURDEDRAFT_124125, AURDEDRAFT_138514, AURDEDRAFT_150400, AURDEDRAFT_153595, AURDEDRAFT_186273, AURDEDRAFT_65737.
* Cellodextrin <=> Cellobiose. Cellodextrin + (n-2) H2O <=> (n-2) D-Glucose + Cellobiose (R02887, EC 3.2.1.21). Catalysed by beta-glucosidase: AURDEDRAFT_108833, AURDEDRAFT_116002, AURDEDRAFT_140808, AURDEDRAFT_199589, AURDEDRAFT_62469, AURDEDRAFT_92145.
* Cellodextrin <=> Cellobiose (R11308, EC 3.2.1.4, 3.2.1.91). Catalysed by endoglucanase: AURDEDRAFT_124125, AURDEDRAFT_138514, AURDEDRAFT_150400, AURDEDRAFT_153595, AURDEDRAFT_186273, AURDEDRAFT_65737; cellulose 1,4-beta-cellobiosidase: AURDEDRAFT_155920, AURDEDRAFT_199577, AURDEDRAFT_199579, AURDEDRAFT_199638, AURDEDRAFT_54488, AURDEDRAFT_86603; cellulose 1,4-beta-cellobiosidase: AURDEDRAFT_148975, AURDEDRAFT_170373.
* UDP-glucose <=> 1,3-beta-D-Glucan. UDP-glucose + 1,3-beta-D-Glucan <=> UDP + 1,3-beta-D-Glucan (R03118, EC 2.4.1.34). Catalysed by 1,3-beta-glucan synthase: AURDEDRAFT_102560, AURDEDRAFT_113411.
* 1,3-beta-D-Glucan <=> D-Glucose. 1,3-beta-D-Glucan + H2O <=> D-Glucose + 1,3-beta-D-Glucan (R00308, EC 3.2.1.58). Catalysed by glucan 1,3-beta-glucosidase: AURDEDRAFT_110971, AURDEDRAFT_112682, AURDEDRAFT_113571, AURDEDRAFT_114692, AURDEDRAFT_115829, AURDEDRAFT_116009, AURDEDRAFT_116322, AURDEDRAFT_116364, AURDEDRAFT_139691, AURDEDRAFT_164951, AURDEDRAFT_56444, AURDEDRAFT_56683, AURDEDRAFT_63936, AURDEDRAFT_83631, AURDEDRAFT_91378, AURDEDRAFT_91859, AURDEDRAFT_94464, AURDEDRAFT_99437.
* beta-D-Glucoside <=> D-Glucose. beta-D-Glucoside + H2O <=> D-Glucose + ROH (R03527, EC 3.2.1.21). Catalysed by beta-glucosidase: AURDEDRAFT_108833, AURDEDRAFT_116002, AURDEDRAFT_140808, AURDEDRAFT_199589, AURDEDRAFT_62469, AURDEDRAFT_92145.
* D-Glucuronolactone <=> D-Glucarate. D-Glucuronolactone + NAD+ + 2 H2O <=> D-Glucarate + NADH + H+ (R02957, EC 1.2.1.3). Catalysed by aldehyde dehydrogenase (NAD+): AURDEDRAFT_105334, AURDEDRAFT_112300, AURDEDRAFT_116280, AURDEDRAFT_180223; aldehyde dehydrogenase family 7 member A1: AURDEDRAFT_82786.
* O-Succinyl-L-homoserine <=> 2-Oxobutanoate. O-Succinyl-L-homoserine + H2O <=> 2-Oxobutanoate + Succinate + Ammonia (R00999, EC 2.5.1.48). Catalysed by cystathionine gamma-synthase: AURDEDRAFT_111815, AURDEDRAFT_133175, AURDEDRAFT_156602, AURDEDRAFT_164075, AURDEDRAFT_164076, AURDEDRAFT_164078, AURDEDRAFT_181927, AURDEDRAFT_93155.
* O-Succinyl-L-homoserine <=> L-Homocysteine. O-Succinyl-L-homoserine + Hydrogen sulfide <=> L-Homocysteine + Succinate (R01288, EC 2.5.1.48). Catalysed by cystathionine gamma-synthase: AURDEDRAFT_111815, AURDEDRAFT_133175, AURDEDRAFT_156602, AURDEDRAFT_164075, AURDEDRAFT_164076, AURDEDRAFT_164078, AURDEDRAFT_181927, AURDEDRAFT_93155.
* Indole-3-acetaldehyde <=> Indole-3-acetate. Indole-3-acetaldehyde + NAD+ + H2O <=> Indole-3-acetate + NADH + H+ (R02678, EC 1.2.1.3). Catalysed by aldehyde dehydrogenase (NAD+): AURDEDRAFT_105334, AURDEDRAFT_112300, AURDEDRAFT_116280, AURDEDRAFT_180223; aldehyde dehydrogenase family 7 member A1: AURDEDRAFT_82786.
* (Indol-3-yl)acetamide <=> Indole-3-acetate. (Indol-3-yl)acetamide + H2O <=> Indole-3-acetate + Ammonia (R03096, EC 3.5.1.4). Catalysed by amidase: AURDEDRAFT_114575, AURDEDRAFT_117373, AURDEDRAFT_134717, AURDEDRAFT_138155, AURDEDRAFT_158878, AURDEDRAFT_75362, AURDEDRAFT_89404.
* 3-Indoleacetonitrile <=> Indole-3-acetate. 3-Indoleacetonitrile + 2 H2O <=> Indole-3-acetate + Ammonia (R03093, EC 3.5.5.1). Catalysed by nitrilase: AURDEDRAFT_89823.
* L-Tryptophan <=> Indolepyruvate. L-Tryptophan + 2-Oxoglutarate <=> Indolepyruvate + L-Glutamate (R00684, EC 2.6.1.27). Catalysed by tryptophan aminotransferase: AURDEDRAFT_112435.
* L-Formylkynurenine <=> Formylanthranilate. L-Formylkynurenine + H2O <=> Formylanthranilate + L-Alanine (R03936, EC 3.7.1.3). Catalysed by kynureninase: AURDEDRAFT_110851.
* Anthranilate <=> L-Kynurenine. L-Kynurenine + H2O <=> Anthranilate + L-Alanine (R00987, EC 3.7.1.3). Catalysed by kynureninase: AURDEDRAFT_110851.
* L-Kynurenine <=> 4-(2-Aminophenyl)-2,4-dioxobutanoate. L-Kynurenine + 2-Oxoglutarate <=> 4-(2-Aminophenyl)-2,4-dioxobutanoate + L-Glutamate (R01956, EC 2.6.1.7). Catalysed by kynurenine aminotransferase: AURDEDRAFT_53416.
* 3-Hydroxyanthranilate <=> Cinnavalininate. 2 3-Hydroxyanthranilate + 4 Oxygen <=> Cinnavalininate + 2 Superoxide + 2 Hydrogen peroxide + 2 H+ (R02670, EC 1.11.1.6). Catalysed by catalase: AURDEDRAFT_103041, AURDEDRAFT_116746, AURDEDRAFT_117007, AURDEDRAFT_125249, AURDEDRAFT_185061.
* Nicotinate D-ribonucleotide <=> Nicotinate. Nicotinate D-ribonucleotide + Diphosphate + ADP + Orthophosphate <=> Nicotinate + 5-Phospho-alpha-D-ribose 1-diphosphate + ATP + H2O + H+ (R01724, EC 6.3.4.21). Catalysed by nicotinate phosphoribosyltransferase: AURDEDRAFT_101104.
* Nicotinate D-ribonucleotide <=> Deamino-NAD+. Deamino-NAD+ + H2O <=> AMP + Nicotinate D-ribonucleotide (R03004, EC 3.6.1.22). Catalysed by NAD+ diphosphatase: AURDEDRAFT_113340, AURDEDRAFT_88728.
* Nicotinate D-ribonucleotide <=> Nicotinate D-ribonucleoside. Nicotinate D-ribonucleotide + H2O <=> Nicotinate D-ribonucleoside + Orthophosphate (R03346, EC 3.1.3.5, 3.1.3.-). Catalysed by 5'-nucleotidase: AURDEDRAFT_110945; 5'/3'-nucleotidase: AURDEDRAFT_144510, AURDEDRAFT_146397, AURDEDRAFT_163882, AURDEDRAFT_173752; pyrimidine and pyridine-specific 5'-nucleotidase: AURDEDRAFT_115296, AURDEDRAFT_162585.
* Nicotinate D-ribonucleoside <=> Nicotinate. Nicotinate D-ribonucleoside + Orthophosphate <=> Nicotinate + alpha-D-Ribose 1-phosphate + H+ (R02295, EC 2.4.2.1). Catalysed by purine-nucleoside phosphorylase: AURDEDRAFT_56618.
* Nicotinate D-ribonucleotide <=> Nicotinate D-ribonucleoside. Nicotinate D-ribonucleotide + ADP <=> Nicotinate D-ribonucleoside + ATP (R03347, EC 2.7.1.173). Catalysed by nicotinamide/nicotinate riboside kinase: AURDEDRAFT_111819.
* NAD+ <=> NADP+. ATP + NAD+ <=> ADP + NADP+ (R00104, EC 2.7.1.23). Catalysed by NAD+ kinase: AURDEDRAFT_111260.
* NAD+ <=> Nicotinamide. NAD+ + Histone N6-acetyl-L-lysine + H2O <=> Nicotinamide + Histone-L-lysine + O-Acetyl-ADP-ribose + H+ (R10633, EC 2.3.1.286). Catalysed by NAD-dependent protein deacetylase SIR2: AURDEDRAFT_157118, AURDEDRAFT_186606; NAD-dependent protein deacetylase/lipoamidase sirtuin 4: AURDEDRAFT_82337; NAD-dependent protein deacetylase sirtuin 5: AURDEDRAFT_142383, AURDEDRAFT_54860, AURDEDRAFT_86818.
* NAD+ <=> Nicotinamide. NAD+ + Protein N6-acetyl-L-lysine + H2O <=> Nicotinamide + Protein lysine + O-Acetyl-ADP-ribose + H+ (R10634, EC 2.3.1.286). Catalysed by NAD-dependent protein deacetylase SIR2: AURDEDRAFT_157118, AURDEDRAFT_186606; NAD-dependent protein deacetylase/lipoamidase sirtuin 4: AURDEDRAFT_82337; NAD-dependent protein deacetylase sirtuin 5: AURDEDRAFT_142383, AURDEDRAFT_54860, AURDEDRAFT_86818.
* NAD+ <=> NADP+. NADPH + NAD+ + H+ <=> NADP+ + NADH + H+ (R13176, EC 7.1.1.1). Catalysed by proton-translocating NAD(P)+ transhydrogenase: AURDEDRAFT_110157.
* dGDP <=> dGTP. dGTP + Pyruvate <=> dGDP + Phosphoenolpyruvate (R01858, EC 2.7.1.40). Catalysed by pyruvate kinase: AURDEDRAFT_109880.
* dGDP <=> dGMP. ATP + dGMP <=> ADP + dGDP (R02090, EC 2.7.4.8). Catalysed by guanylate kinase: AURDEDRAFT_112519, AURDEDRAFT_162902.
* dCDP <=> dCMP. ATP + dCMP <=> ADP + dCDP (R01665, EC 2.7.4.14). Catalysed by UMP-CMP kinase: AURDEDRAFT_111040.
* Links Enzyme N6-(lipoyl)lysine + 4-Methyl-2-oxopentanoate and [Dihydrolipoyllysine-residue (2-methylpropanoyl)transferase] S-(3-methylbutanoyl)dihydrolipoyllysine. 4-Methyl-2-oxopentanoate + Enzyme N6-(lipoyl)lysine <=> [Dihydrolipoyllysine-residue (2-methylpropanoyl)transferase] S-(3-methylbutanoyl)dihydrolipoyllysine + CO2 (R01702, EC 1.2.4.4). Catalysed by 2-oxoisovalerate dehydrogenase E1 component subunit alpha: AURDEDRAFT_110337; 2-oxoisovalerate dehydrogenase E1 component subunit beta: AURDEDRAFT_110904.
* 1,4-beta-D-Mannan <=> D-Mannose. 1,4-beta-D-Mannan + (n-1) H2O <=> n D-Mannose (R01332, EC 3.2.1.78). Catalysed by mannan endo-1,4-beta-mannosidase: AURDEDRAFT_109188, AURDEDRAFT_114381, AURDEDRAFT_187539, AURDEDRAFT_56289, AURDEDRAFT_69168, AURDEDRAFT_82949.
* Formate <=> CO2. Formate + NAD+ <=> H+ + CO2 + NADH (R00519, EC 1.17.1.9). Catalysed by formate dehydrogenase: AURDEDRAFT_158599.
* Formate <=> Oxalate. Oxalate <=> Formate + CO2 (R00522, EC 4.1.1.2). Catalysed by oxalate decarboxylase: AURDEDRAFT_64340, AURDEDRAFT_64423.
* Oxalate <=> Oxalyl-CoA. ATP + Oxalate + CoA <=> AMP + Diphosphate + Oxalyl-CoA (R01558, EC 6.2.1.8). Catalysed by oxalate---CoA ligase: AURDEDRAFT_185760.
* 4-Guanidinobutanamide <=> 4-Guanidinobutanoate. 4-Guanidinobutanamide + H2O <=> 4-Guanidinobutanoate + Ammonia (R03180, EC 3.5.1.4). Catalysed by amidase: AURDEDRAFT_114575, AURDEDRAFT_117373, AURDEDRAFT_134717, AURDEDRAFT_138155, AURDEDRAFT_158878, AURDEDRAFT_75362, AURDEDRAFT_89404.
* D-Arginine <=> 5-Guanidino-2-oxopentanoate. D-Arginine + H2O + Oxygen <=> 5-Guanidino-2-oxopentanoate + Ammonia + Hydrogen peroxide (R02923, EC 1.4.3.3). Catalysed by D-amino-acid oxidase: AURDEDRAFT_115921, AURDEDRAFT_161209, AURDEDRAFT_184116, AURDEDRAFT_75112.
* Pyridoxal phosphate <=> Pyridoxamine phosphate. Pyridoxamine phosphate + H2O + Oxygen <=> Pyridoxal phosphate + Ammonia + Hydrogen peroxide (R00277, EC 1.4.3.5). Catalysed by pyridoxamine 5'-phosphate oxidase: AURDEDRAFT_179630.
* Pyridoxamine phosphate <=> Pyridoxamine. ATP + Pyridoxamine <=> ADP + Pyridoxamine phosphate (R02493, EC 2.7.1.35). Catalysed by pyridoxine kinase: AURDEDRAFT_101778.
* Pyridoxamine phosphate <=> Pyridoxamine. Pyridoxamine + Orthophosphate <=> Pyridoxamine phosphate + H2O (R02494, EC 3.1.3.74). Catalysed by pyridoxal phosphate phosphatase PHOSPHO2: AURDEDRAFT_81973.
* D-Gluconic acid <=> D-Glucono-1,5-lactone. D-Glucono-1,5-lactone + H2O <=> D-Gluconic acid (R01519, EC 3.1.1.17). Catalysed by gluconolactonase: AURDEDRAFT_136790, AURDEDRAFT_83599.
* D-Gluconic acid <=> 6-Phospho-D-gluconate. ATP + D-Gluconic acid <=> ADP + 6-Phospho-D-gluconate (R01737, EC 2.7.1.12). Catalysed by gluconokinase: AURDEDRAFT_75771.
* 2-Dehydro-3-deoxy-D-gluconate <=> (4S)-4,6-Dihydroxy-2,5-dioxohexanoate. 2-Dehydro-3-deoxy-D-gluconate + NAD+ <=> (4S)-4,6-Dihydroxy-2,5-dioxohexanoate + NADH + H+ (R01542, EC 1.1.1.127). Catalysed by 2-dehydro-3-deoxy-D-gluconate 5-dehydrogenase: AURDEDRAFT_151965.
* O-Phospho-L-serine <=> L-Cysteine. O-Phospho-L-serine + Hydrogen sulfide <=> L-Cysteine + Orthophosphate (R07274, EC 2.5.1.47). Catalysed by cysteine synthase: AURDEDRAFT_111095, AURDEDRAFT_187873.
* Thiamine <=> 5-(2-Hydroxyethyl)-4-methylthiazole + 4-Amino-5-hydroxymethyl-2-methylpyrimidine. Thiamine + H2O <=> 4-Amino-5-hydroxymethyl-2-methylpyrimidine + 5-(2-Hydroxyethyl)-4-methylthiazole + H+ (R02133, EC 3.5.99.2). Catalysed by hydroxymethylpyrimidine/phosphomethylpyrimidine kinase / thiaminase: AURDEDRAFT_136012.
* N-Formyl-4-amino-5-aminomethyl-2-methylpyrimidine <=> 4-Amino-5-aminomethyl-2-methylpyrimidine. N-Formyl-4-amino-5-aminomethyl-2-methylpyrimidine + H2O <=> 4-Amino-5-aminomethyl-2-methylpyrimidine + Formate (R11313, EC 3.5.1.-). Catalysed by formylaminopyrimidine deformylase / aminopyrimidine aminohydrolase: AURDEDRAFT_112298.
* 4-Amino-5-aminomethyl-2-methylpyrimidine <=> 4-Amino-5-hydroxymethyl-2-methylpyrimidine. 4-Amino-5-aminomethyl-2-methylpyrimidine + H2O <=> 4-Amino-5-hydroxymethyl-2-methylpyrimidine + Ammonia (R09993, EC 3.5.99.2, 3.5.99.-). Catalysed by hydroxymethylpyrimidine/phosphomethylpyrimidine kinase / thiaminase: AURDEDRAFT_136012; formylaminopyrimidine deformylase / aminopyrimidine aminohydrolase: AURDEDRAFT_112298.
* Estrone <=> Estradiol-17beta. Estradiol-17beta + NAD+ <=> Estrone + NADH + H+ (R02352, EC 1.1.1.62). Catalysed by 17beta-estradiol 17-dehydrogenase / very-long-chain 3-oxoacyl-CoA reductase: AURDEDRAFT_110148, AURDEDRAFT_117333, AURDEDRAFT_141021, AURDEDRAFT_172721, AURDEDRAFT_184997, AURDEDRAFT_187890, AURDEDRAFT_45360.
* Estriol <=> 16alpha-Hydroxyestrone. Estriol + NAD+ <=> 16alpha-Hydroxyestrone + NADH + H+ (R04681, EC 1.1.1.62). Catalysed by 17beta-estradiol 17-dehydrogenase / very-long-chain 3-oxoacyl-CoA reductase: AURDEDRAFT_110148, AURDEDRAFT_117333, AURDEDRAFT_141021, AURDEDRAFT_172721, AURDEDRAFT_184997, AURDEDRAFT_187890, AURDEDRAFT_45360.
* Estriol <=> 16alpha-Hydroxyestrone. Estriol + NADP+ <=> 16alpha-Hydroxyestrone + NADPH + H+ (R04682, EC 1.1.1.62). Catalysed by 17beta-estradiol 17-dehydrogenase / very-long-chain 3-oxoacyl-CoA reductase: AURDEDRAFT_110148, AURDEDRAFT_117333, AURDEDRAFT_141021, AURDEDRAFT_172721, AURDEDRAFT_184997, AURDEDRAFT_187890, AURDEDRAFT_45360.
* Estrone <=> Estradiol-17beta. Estradiol-17beta + NADP+ <=> Estrone + NADPH + H+ (R02353, EC 1.1.1.62). Catalysed by 17beta-estradiol 17-dehydrogenase / very-long-chain 3-oxoacyl-CoA reductase: AURDEDRAFT_110148, AURDEDRAFT_117333, AURDEDRAFT_141021, AURDEDRAFT_172721, AURDEDRAFT_184997, AURDEDRAFT_187890, AURDEDRAFT_45360.
* dTMP <=> dTDP. dTDP + H2O <=> dTMP + Orthophosphate (R02092, EC 3.6.1.5). Catalysed by Golgi apyrase: AURDEDRAFT_180697.
* dTDP <=> dTTP. dTTP + H2O <=> dTDP + Orthophosphate (R02095, EC 3.6.1.5). Catalysed by Golgi apyrase: AURDEDRAFT_180697.
* Thymidine <=> dTMP. dTMP + H2O <=> Thymidine + Orthophosphate (R01569, EC 3.1.3.5, 3.1.3.89). Catalysed by 5'-nucleotidase: AURDEDRAFT_110945; 5'/3'-nucleotidase: AURDEDRAFT_144510, AURDEDRAFT_146397, AURDEDRAFT_163882, AURDEDRAFT_173752; 5'-deoxynucleotidase: AURDEDRAFT_167197.
* 8-Amino-7-oxononanoate <=> 7,8-Diaminononanoate. Spermidine + 8-Amino-7-oxononanoate <=> N-(3-Aminopropyl)-4-aminobutanal + 7,8-Diaminononanoate (R13517, EC 2.6.1.127). Catalysed by bifunctional dethiobiotin synthetase / spermidine---8-amino-7-oxononanoate transaminase: AURDEDRAFT_100686.
* 7,8-Diaminononanoate <=> 8-Amino-7-(carboxyamino)nonanoate. 7,8-Diaminononanoate + CO2 <=> 8-Amino-7-(carboxyamino)nonanoate (R12933, EC 6.3.3.3). Catalysed by bifunctional dethiobiotin synthetase / spermidine---8-amino-7-oxononanoate transaminase: AURDEDRAFT_100686.
* Biotin <=> Biotinyl-5'-AMP. ATP + Biotin <=> Diphosphate + Biotinyl-5'-AMP (R01074, EC 6.3.4.10, 6.3.4.11, 6.3.4.15, 6.3.4.9). Catalysed by biotin---protein ligase: AURDEDRAFT_111555.
* Biotinyl-5'-AMP <=> Holo-[carboxylase]. Biotinyl-5'-AMP + Apo-[carboxylase] <=> AMP + Holo-[carboxylase] (R05145, EC 6.3.4.10, 6.3.4.11, 6.3.4.15, 6.3.4.9). Catalysed by biotin---protein ligase: AURDEDRAFT_111555.
* Urea <=> HCO3-. Urea + 2 H2O <=> HCO3- + 2 Ammonia (R13420, EC 3.5.1.5). Catalysed by urease: AURDEDRAFT_185950.
* HCO3- <=> CO2. HCO3- + H+ <=> CO2 + H2O (R10092, EC 4.2.1.1). Catalysed by carbonic anhydrase: AURDEDRAFT_109628.
* Starch <=> alpha-D-Glucose. Starch + H2O <=> D-Glucose + Starch (R01790, EC 3.2.1.3). Catalysed by glucoamylase: AURDEDRAFT_112485.
* Starch <=> Dextrin. Starch <=> Dextrin + Maltose (R02112, EC 3.2.1.1). Catalysed by alpha-amylase: AURDEDRAFT_134103, AURDEDRAFT_53682, AURDEDRAFT_60328.
* Maltodextrin <=> Maltose. Maltodextrin + H2O <=> Maltose (R11262, EC 3.2.1.1). Catalysed by alpha-amylase: AURDEDRAFT_134103, AURDEDRAFT_53682, AURDEDRAFT_60328.
* Maltose <=> D-Glucose. Maltose + H2O <=> 2 D-Glucose (R00028, EC 3.2.1.20). Catalysed by alpha-glucosidase: AURDEDRAFT_109817, AURDEDRAFT_134714, AURDEDRAFT_135087, AURDEDRAFT_166092, AURDEDRAFT_187910, AURDEDRAFT_61187, AURDEDRAFT_61870.
* 6-Pyruvoyltetrahydropterin <=> 6-Lactoyl-5,6,7,8-tetrahydropterin. 6-Lactoyl-5,6,7,8-tetrahydropterin + NADP+ <=> 6-Pyruvoyltetrahydropterin + NADPH + H+ (R04285, EC 1.1.1.184). Catalysed by carbonyl reductase 1: AURDEDRAFT_115777, AURDEDRAFT_115778, AURDEDRAFT_170147.
* 7,8-Dihydrobiopterin <=> Sepiapterin. 7,8-Dihydrobiopterin + NADP+ <=> Sepiapterin + NADPH + H+ (R02975, EC 1.1.1.184). Catalysed by carbonyl reductase 1: AURDEDRAFT_115777, AURDEDRAFT_115778, AURDEDRAFT_170147.
* Tetrahydrobiopterin <=> 7,8-Dihydrobiopterin. Tetrahydrobiopterin + NADP+ <=> 7,8-Dihydrobiopterin + NADPH + H+ (R11765, EC 1.5.1.3). Catalysed by dihydrofolate reductase: AURDEDRAFT_50760.
* Naringenin <=> Naringenin 7-O-beta-D-glucoside. Naringenin 7-O-beta-D-glucoside + H2O <=> Naringenin + beta-D-Glucose (R13081, EC 3.2.1.21). Catalysed by beta-glucosidase: AURDEDRAFT_108833, AURDEDRAFT_116002, AURDEDRAFT_140808, AURDEDRAFT_199589, AURDEDRAFT_62469, AURDEDRAFT_92145.
* Tyramine <=> 4-Hydroxyphenylacetaldehyde. Tyramine + H2O + Oxygen <=> 4-Hydroxyphenylacetaldehyde + Ammonia + Hydrogen peroxide (R02382, EC 1.4.3.21). Catalysed by primary-amine oxidase: AURDEDRAFT_115401, AURDEDRAFT_72211.
* Very-long-chain acyl-CoA <=> Very-long-chain trans-2,3-dehydroacyl-CoA. Very-long-chain acyl-CoA + NADP+ <=> Very-long-chain trans-2,3-dehydroacyl-CoA + NADPH + H+ (R10828, EC 1.3.1.93). Catalysed by very-long-chain enoyl-CoA reductase: AURDEDRAFT_105341, AURDEDRAFT_152816.
* 1,3-Diaminopropane <=> 3-Aminopropanal. 1,3-Diaminopropane + Oxygen + H2O <=> 3-Aminopropanal + Ammonia + Hydrogen peroxide (R03139, EC 1.4.3.21). Catalysed by primary-amine oxidase: AURDEDRAFT_115401, AURDEDRAFT_72211.
* (S)-4-Hydroxymandelonitrile <=> Dhurrin. Dhurrin + H2O <=> (S)-4-Hydroxymandelonitrile + beta-D-Glucose (R10035, EC 3.2.1.21). Catalysed by beta-glucosidase: AURDEDRAFT_108833, AURDEDRAFT_116002, AURDEDRAFT_140808, AURDEDRAFT_199589, AURDEDRAFT_62469, AURDEDRAFT_92145.
* Sphinganine <=> Sphinganine 1-phosphate. ATP + Sphinganine <=> ADP + Sphinganine 1-phosphate (R02976, EC 2.7.1.91). Catalysed by sphingosine kinase: AURDEDRAFT_96953.
* Sphinganine 1-phosphate <=> Ethanolamine phosphate. Sphinganine 1-phosphate <=> Ethanolamine phosphate + Hexadecanal (R02464, EC 4.1.2.27). Catalysed by sphinganine-1-phosphate aldolase: AURDEDRAFT_111351.
* Sphinganine <=> Dihydroceramide. Dihydroceramide + H2O <=> Fatty acid + Sphinganine (R06518, EC 3.5.1.23). Catalysed by dihydroceramidase: AURDEDRAFT_109566, AURDEDRAFT_110191; neutral ceramidase: AURDEDRAFT_116358.
* Dihydroceramide <=> Phytoceramide. Dihydroceramide + 2 Ferrocytochrome b5 + Oxygen + 2 H+ <=> Phytoceramide + 2 Ferricytochrome b5 + H2O (R06526, EC 1.14.18.5). Catalysed by sphinganine C4-monooxygenase: AURDEDRAFT_88980.
* Sphinganine <=> Sphinganine 1-phosphate. Sphinganine 1-phosphate + H2O <=> Sphinganine + Orthophosphate (R06520, EC 3.1.3.4, 3.1.3.-). Catalysed by dihydrosphingosine 1-phosphate phosphatase: AURDEDRAFT_114735.
* Sphinganine <=> Phytosphingosine. Sphinganine + 2 Ferrocytochrome b5 + Oxygen + 2 H+ <=> Phytosphingosine + 2 Ferricytochrome b5 + H2O (R06525, EC 1.14.18.5). Catalysed by sphinganine C4-monooxygenase: AURDEDRAFT_88980.
* Phytosphingosine <=> Phytoceramide. C26-CoA + Phytosphingosine <=> CoA + Phytoceramide (R06527, EC 2.3.1.297). Catalysed by very-long-chain ceramide synthase: AURDEDRAFT_110422, AURDEDRAFT_110423, AURDEDRAFT_60887.
* Phytosphingosine <=> Phytoceramide. Phytoceramide + H2O <=> Fatty acid + Phytosphingosine (R06528, EC 3.5.1.23). Catalysed by neutral ceramidase: AURDEDRAFT_116358.
